One subsystem of Lactobacillus rhamnosus GG (Tjmoutinho/Lactobacillus), a genome-scale metabolic model of Lacticaseibacillus rhamnosus GG: 4 reactions and 2 genes.
The model file names no subsystems; reactions are grouped by the subsystem or pathway that their identifiers have in BiGG, VMH, KEGG or MetaCyc, so a group may be only a fragment of its pathway.

1. 5,6,7,8-tetrahydrobiopterin:NAD+ oxidoreductase, EC 1.5.1.34, 1.6.99.7
   NADH + H+ + Dihydrobiopterin ⇌ NAD + Tetrahydrobiopterin  (cytosol)
   Genes: 568703_._9_._peg_._1351

2. 5,6,7,8-tetrahydrobiopterin:NADP+ oxidoreductase, EC 1.5.1.34
   NADPH + H+ + Dihydrobiopterin ⇌ NADP + Tetrahydrobiopterin  (cytosol)
   Genes: 568703_._9_._peg_._1351

3. 7,8-dihydropteroate:L-glutamate ligase (ADP-forming), EC 6.3.2.12, 6.3.2.17
   ATP + L-Glutamate + Dihydropteroate → ADP + Phosphate + H+ + Dihydrofolate  (cytosol)
   Genes: 568703_._9_._peg_._1185 and 568703_._9_._peg_._1185

4. Tetrahydrofolate:L-glutamate gamma-ligase (ADP-forming), EC 6.3.2.17
   ATP + L-Glutamate + Tetrahydrofolate → ADP + Phosphate + H+ + THF-L-glutamate  (cytosol)
   Genes: 568703_._9_._peg_._1185 and 568703_._9_._peg_._1185

Subsystem: Folate biosynthesis